Glyoxylate and dicarboxylate metabolism in Intestinimonas butyriciproducens
Subsystem of Intestinimonas_butyriciproducens_ER1_SEED_model (LuisSoares/MMinte), a genome-scale metabolic model of Intestinimonas butyriciproducens. It holds 11 reactions and 25 genes.
The model file names no subsystems; reactions are grouped by the subsystem or pathway that their identifiers have in BiGG, VMH, KEGG or MetaCyc, so a group may be only a fragment of its pathway.

reaction | equation | compartment | EC | gene rule | PMID
(3R)-3-Hydroxybutanoyl-CoA hydro-lyase | (R)-3-Hydroxybutanoyl-CoA ⇌ H2O + Crotonyl-CoA | cytosol_0 | 4.2.1.55 | fig|1297617.3.peg.2703 or fig|1297617.3.peg.714 or fig|1297617.3.peg.40 or fig|1297617.3.peg.1091 or fig|1297617.3.peg.2788 | -
R tartrate hydro lyase oxaloacetate forming | Tartrate → H2O + Oxaloacetate | cytosol_0 | 4.2.1.32 | fig|1297617.3.peg.3445 or fig|1297617.3.peg.3446 | -
rxn03440 | L-erythro-3-Methylmalyl-CoA ⇌ H2O + Mesaconyl-CoA | cytosol_0 | 4.2.1.148 | fig|1297617.3.peg.716 or fig|1297617.3.peg.1343 or fig|1297617.3.peg.1334 or fig|1297617.3.peg.2520 or fig|1297617.3.peg.196 or fig|1297617.3.peg.2522 or fig|1297617.3.peg.3025 | -
hydrogen-peroxide:hydrogen-peroxide oxidoreductase | 2 H2O2 → 2 H2O + O2 | cytosol_0 | 1.11.1.21, 1.11.1.6 | fig|1297617.3.peg.3199 or fig|1297617.3.peg.3199 | -
Oxalate:CoA ligase (AMP-forming) | ATP + CoA + Oxalate ⇌ PPi + AMP + Oxalyl-CoA | cytosol_0 | 6.2.1.8 | fig|1297617.3.peg.1139 | -
glycine synthase | NAD + Glycine + Tetrahydrofolate ⇌ NADH + CO2 + NH3 + 5-10-Methylenetetrahydrofolate | cytosol_0 | 1.4.4.2, 1.8.1.4, 2.1.2.10 | fig|1297617.3.peg.3536 | -
4 hydroxy 2 oxoglutarate glyoxylate lyase pyruvate forming | 4-Hydroxy-2-oxoglutarate ⇌ Pyruvate + Glyoxalate | cytosol_0 | 4.1.3.16, 4.1.3.42 | ((fig|1297617.3.peg.2619 or fig|1297617.3.peg.1770) and (fig|1297617.3.peg.2619 or fig|1297617.3.peg.1770)) or (fig|1297617.3.peg.2619 or fig|1297617.3.peg.1770) | -
isocitrate glyoxylate lyase succinate forming | Glyoxalate + Succinate → Isocitrate | cytosol_0 | 4.1.3.1 | unknown gene | -
2-Phosphoglycolate phosphohydrolase | H2O + 2-Phosphoglycolate → Phosphate + Glycolate | cytosol_0 | 3.1.3.18 | fig|1297617.3.peg.1259 or fig|1297617.3.peg.596 | -
N-Formyl-L-methionylaminoacyl-tRNA amidohydrolase | H2O + N-Formyl-L-methionylaminoacyl-tRNA ⇌ Formate + H+ + L-Methionylaminoacyl-tRNA | cytosol_0 | 3.5.1.27 | fig|1297617.3.peg.2514 | -
hydroxypyruvate carboxy lyase glycolaldehyde forming | H+ + Hydroxypyruvate ⇌ CO2 + Glycolaldehyde | cytosol_0 | 4.1.1.40 | fig|1297617.3.peg.725 or fig|1297617.3.peg.1376 or fig|1297617.3.peg.454 | -